Cardiolipin Biosynthesis CL(16:0/a-17:0/18:2(9Z,11Z)/i-19:0) (SMP0208344)

Organism: Homo sapiens
Category: Metabolite Pathway / Metabolic

Description
Cardiolipin (CL) is an important component of the inner mitochondrial membrane where it constitutes about 20% of the total lipid composition. It is essential for the optimal function of numerous enzymes that are involved in mitochondrial energy metabolism (Wikipedia). Cardiolipin biosynthesis occurs mainly in the mitochondria, but there also exists an alternative synthesis route for CDP-diacylglycerol that takes place in the endoplasmic reticulum. This second route may supplement this pathway. All membrane-localized enzymes are coloured dark green in the image. First, dihydroxyacetone phosphate (or glycerone phosphate) from glycolysis is used by the cytosolic enzyme glycerol-3-phosphate dehydrogenase [NAD(+)] to synthesize sn-glycerol 3-phosphate. Second, the mitochondrial outer membrane enzyme glycerol-3-phosphate acyltransferase esterifies an acyl-group to the sn-1 position of sn-glycerol 3-phosphate to form 1-acyl-sn-glycerol 3-phosphate (lysophosphatidic acid or LPA). Third, the enzyme 1-acyl-sn-glycerol-3-phosphate acyltransferase converts LPA into phosphatidic acid (PA or 1,2-diacyl-sn-glycerol 3-phosphate) by esterifying an acyl-group to the sn-2 position of the glycerol backbone. PA is then transferred to the inner mitochondrial membrane to continue cardiolipin synthesis. Fourth, magnesium-dependent phosphatidate cytidylyltransferase catalyzes the conversion of PA into CDP-diacylglycerol. Fifth, CDP-diacylglycerol--glycerol-3-phosphate 3-phosphatidyltransferase synthesizes phosphatidylglycerophosphate (PGP). Sixth, phosphatidylglycerophosphatase and protein-tyrosine phosphatase dephosphorylates PGP to form phosphatidylglycerol (PG). Last, cardiolipin synthase catalyzes the synthesis of cardiolipin by transferring a phosphatidyl group from a second CDP-diacylglycerol to PG. It requires a divalent metal cation cofactor.

Reactions among these elements
1. Dihydroxyacetone phosphate + NADH => Glycerol 3-phosphate + NAD; enzyme: Glycerol-3-phosphate dehydrogenase [NAD(+)], cytoplasmic (GPD1)

Proteins
Glycerol-3-phosphate dehydrogenase [NAD(+)], cytoplasmic (GPD1, P21695); 1-Acyl-sn-glycerol-3-phosphate acyltransferase epsilon (AGPAT5, Q9NUQ2); Phosphatidate cytidylyltransferase 2 (CDS2, O95674); CDP-diacylglycerol--glycerol-3-phosphate 3-phosphatidyltransferase, mitochondrial (PGS1, Q32NB8); Phosphatidylglycerophosphatase and protein-tyrosine phosphatase 1 (PTPMT1, Q8WUK0); Cardiolipin synthase (CRLS1, Q9UJA2); Glycerol-3-phosphate acyltransferase

Genes in the diagram
GPAM

Metabolites
Anteisoheptadecanoyl-CoA; CDP-DG(18:2(9Z,11Z)/i-19:0); Coenzyme A; Cytidine monophosphate; Cytidine triphosphate; Dihydroxyacetone phosphate; Glycerol 3-phosphate; Hydrogen Ion; LysoPA(16:0/0:0); NAD; NADH; PG(16:0/16:0); Phosphate; Pyrophosphate; Water

References
PMID 16678169, PMID 22409430, PMID 18238778, PMID 16460752, PMID 24549054, PMID 7772607, PMID 14702039, PMID 17974005